Fatty acid biosynthesis - Staphylococcus epidermidis PM221
KEGG pathway sepp00061
Organism: Staphylococcus epidermidis PM221 (Prokaryotes > Bacteria > Bacilli > Staphylococcus)
The steps and any description are KEGG's general ones. This genome's genes are matched to them by orthology.
Class: Metabolism > Lipid metabolism

Fatty acid biosynthesis, elongation (module M00083, complete in this genome)
(1) Acetyl-[acyl-carrier protein] + Malonyl-[acyl-carrier protein] => Acetoacetyl-[acp]. Acetyl-[acyl-carrier protein] + Malonyl-[acyl-carrier protein] <=> Acetoacetyl-[acp] + CO2 + Acyl-carrier protein (R04355, EC 2.3.1.179). Catalysed by 3-oxoacyl-[acyl-carrier-protein] synthase II: SEB_00658.
(2) Acetoacetyl-[acp] <=> (3R)-3-Hydroxybutanoyl-[acyl-carrier protein]. (3R)-3-Hydroxybutanoyl-[acyl-carrier protein] + NADP+ <=> Acetoacetyl-[acp] + NADPH + H+ (R04533, EC 1.1.1.100). Catalysed by 3-oxoacyl-[acyl-carrier protein] reductase: SEB_00247, SEB_00886, SEB_00936.
(3) (3R)-3-Hydroxybutanoyl-[acyl-carrier protein] <=> But-2-enoyl-[acyl-carrier protein]. (3R)-3-Hydroxybutanoyl-[acyl-carrier protein] <=> But-2-enoyl-[acyl-carrier protein] + H2O (R04428, EC 4.2.1.59). Catalysed by 3-hydroxyacyl-[acyl-carrier-protein] dehydratase: SEB_01708.
(4) But-2-enoyl-[acyl-carrier protein] <=> Butyryl-[acp]. Butyryl-[acp] + NAD+ <=> But-2-enoyl-[acyl-carrier protein] + NADH + H+ (R04429, EC 1.3.1.9). Catalysed by enoyl-[acyl-carrier protein] reductase I: SEB_00691. Alternatively: Butyryl-[acp] + NADP+ <=> But-2-enoyl-[acyl-carrier protein] + NADPH + H+ (R04430, EC 1.3.1.10). Catalysed by enoyl-[acyl-carrier protein] reductase I: SEB_00691.
(5) Butyryl-[acp] + Malonyl-[acyl-carrier protein] => 3-Oxohexanoyl-[acp]. Butyryl-[acp] + Malonyl-[acyl-carrier protein] <=> 3-Oxohexanoyl-[acp] + CO2 + Acyl-carrier protein (R04952, EC 2.3.1.179). Catalysed by 3-oxoacyl-[acyl-carrier-protein] synthase II: SEB_00658.
(6) 3-Oxohexanoyl-[acp] <=> (3R)-3-Hydroxyhexanoyl-[acyl-carrier protein]. (3R)-3-Hydroxyhexanoyl-[acyl-carrier protein] + NADP+ <=> 3-Oxohexanoyl-[acp] + NADPH + H+ (R04953, EC 1.1.1.100). Catalysed by 3-oxoacyl-[acyl-carrier protein] reductase: SEB_00247, SEB_00886, SEB_00936.
(7) (3R)-3-Hydroxyhexanoyl-[acyl-carrier protein] <=> trans-Hex-2-enoyl-[acp]. (3R)-3-Hydroxyhexanoyl-[acyl-carrier protein] <=> trans-Hex-2-enoyl-[acp] + H2O (R04954, EC 4.2.1.59). Catalysed by 3-hydroxyacyl-[acyl-carrier-protein] dehydratase: SEB_01708.
(8) trans-Hex-2-enoyl-[acp] <=> Hexanoyl-[acp]. Hexanoyl-[acp] + NAD+ <=> trans-Hex-2-enoyl-[acp] + NADH + H+ (R04955, EC 1.3.1.9). Catalysed by enoyl-[acyl-carrier protein] reductase I: SEB_00691. Alternatively: Hexanoyl-[acp] + NADP+ <=> trans-Hex-2-enoyl-[acp] + NADPH + H+ (R04956, EC 1.3.1.10). Catalysed by enoyl-[acyl-carrier protein] reductase I: SEB_00691.
(9) Hexanoyl-[acp] + Malonyl-[acyl-carrier protein] => 3-Oxooctanoyl-[acp]. Hexanoyl-[acp] + Malonyl-[acyl-carrier protein] <=> 3-Oxooctanoyl-[acp] + CO2 + Acyl-carrier protein (R04957, EC 2.3.1.179). Catalysed by 3-oxoacyl-[acyl-carrier-protein] synthase II: SEB_00658.
(10) 3-Oxooctanoyl-[acp] <=> (3R)-3-Hydroxyoctanoyl-[acyl-carrier protein]. (3R)-3-Hydroxyoctanoyl-[acyl-carrier protein] + NADP+ <=> 3-Oxooctanoyl-[acp] + NADPH + H+ (R04536, EC 1.1.1.100). Catalysed by 3-oxoacyl-[acyl-carrier protein] reductase: SEB_00247, SEB_00886, SEB_00936.
(11) (3R)-3-Hydroxyoctanoyl-[acyl-carrier protein] <=> trans-Oct-2-enoyl-[acp]. (3R)-3-Hydroxyoctanoyl-[acyl-carrier protein] <=> trans-Oct-2-enoyl-[acp] + H2O (R04537, EC 4.2.1.59). Catalysed by 3-hydroxyacyl-[acyl-carrier-protein] dehydratase: SEB_01708.
(12) trans-Oct-2-enoyl-[acp] <=> Octanoyl-[acp]. Octanoyl-[acp] + NAD+ <=> trans-Oct-2-enoyl-[acp] + NADH + H+ (R04958, EC 1.3.1.9). Catalysed by enoyl-[acyl-carrier protein] reductase I: SEB_00691. Alternatively: Octanoyl-[acp] + NADP+ <=> trans-Oct-2-enoyl-[acp] + NADPH + H+ (R04959, EC 1.3.1.10). Catalysed by enoyl-[acyl-carrier protein] reductase I: SEB_00691.
(13) Octanoyl-[acp] + Malonyl-[acyl-carrier protein] => 3-Oxodecanoyl-[acp]. Octanoyl-[acp] + Malonyl-[acyl-carrier protein] <=> 3-Oxodecanoyl-[acp] + CO2 + Acyl-carrier protein (R04960, EC 2.3.1.179). Catalysed by 3-oxoacyl-[acyl-carrier-protein] synthase II: SEB_00658.
(14) 3-Oxodecanoyl-[acp] <=> (3R)-3-Hydroxydecanoyl-[acyl-carrier protein]. (3R)-3-Hydroxydecanoyl-[acyl-carrier protein] + NADP+ <=> 3-Oxodecanoyl-[acp] + NADPH (R04534, EC 1.1.1.100). Catalysed by 3-oxoacyl-[acyl-carrier protein] reductase: SEB_00247, SEB_00886, SEB_00936.
(15) (3R)-3-Hydroxydecanoyl-[acyl-carrier protein] <=> trans-Dec-2-enoyl-[acp]. (3R)-3-Hydroxydecanoyl-[acyl-carrier protein] <=> trans-Dec-2-enoyl-[acp] + H2O (R04535, EC 4.2.1.59). Catalysed by 3-hydroxyacyl-[acyl-carrier-protein] dehydratase: SEB_01708.
(16) trans-Dec-2-enoyl-[acp] <=> Decanoyl-[acp]. Decanoyl-[acp] + NAD+ <=> trans-Dec-2-enoyl-[acp] + NADH + H+ (R04961, EC 1.3.1.9). Catalysed by enoyl-[acyl-carrier protein] reductase I: SEB_00691. Alternatively: Decanoyl-[acp] + NADP+ <=> trans-Dec-2-enoyl-[acp] + NADPH + H+ (R04962, EC 1.3.1.10). Catalysed by enoyl-[acyl-carrier protein] reductase I: SEB_00691.
(17) Decanoyl-[acp] + Malonyl-[acyl-carrier protein] => 3-Oxododecanoyl-[acp]. Decanoyl-[acp] + Malonyl-[acyl-carrier protein] <=> 3-Oxododecanoyl-[acp] + CO2 + Acyl-carrier protein (R04963, EC 2.3.1.179). Catalysed by 3-oxoacyl-[acyl-carrier-protein] synthase II: SEB_00658.
(18) 3-Oxododecanoyl-[acp] <=> (3R)-3-Hydroxydodecanoyl-[acyl-carrier protein]. (3R)-3-Hydroxydodecanoyl-[acyl-carrier protein] + NADP+ <=> 3-Oxododecanoyl-[acp] + NADPH + H+ (R04964, EC 1.1.1.100). Catalysed by 3-oxoacyl-[acyl-carrier protein] reductase: SEB_00247, SEB_00886, SEB_00936.
(19) (3R)-3-Hydroxydodecanoyl-[acyl-carrier protein] <=> trans-Dodec-2-enoyl-[acp]. (3R)-3-Hydroxydodecanoyl-[acyl-carrier protein] <=> trans-Dodec-2-enoyl-[acp] + H2O (R04965, EC 4.2.1.59). Catalysed by 3-hydroxyacyl-[acyl-carrier-protein] dehydratase: SEB_01708.
(20) trans-Dodec-2-enoyl-[acp] <=> Dodecanoyl-[acyl-carrier protein]. Dodecanoyl-[acyl-carrier protein] + NAD+ <=> trans-Dodec-2-enoyl-[acp] + NADH + H+ (R04724, EC 1.3.1.9). Catalysed by enoyl-[acyl-carrier protein] reductase I: SEB_00691. Alternatively: Dodecanoyl-[acyl-carrier protein] + NADP+ <=> trans-Dodec-2-enoyl-[acp] + NADPH + H+ (R04725, EC 1.3.1.10). Catalysed by enoyl-[acyl-carrier protein] reductase I: SEB_00691.
(21) Dodecanoyl-[acyl-carrier protein] + Malonyl-[acyl-carrier protein] => 3-Oxotetradecanoyl-[acp]. Dodecanoyl-[acyl-carrier protein] + Malonyl-[acyl-carrier protein] <=> 3-Oxotetradecanoyl-[acp] + CO2 + Acyl-carrier protein (R04726, EC 2.3.1.179). Catalysed by 3-oxoacyl-[acyl-carrier-protein] synthase II: SEB_00658.
(22) 3-Oxotetradecanoyl-[acp] <=> (3R)-3-Hydroxytetradecanoyl-[acyl-carrier protein]. (3R)-3-Hydroxytetradecanoyl-[acyl-carrier protein] + NADP+ <=> 3-Oxotetradecanoyl-[acp] + NADPH + H+ (R04566, EC 1.1.1.100). Catalysed by 3-oxoacyl-[acyl-carrier protein] reductase: SEB_00247, SEB_00886, SEB_00936.
(23) (3R)-3-Hydroxytetradecanoyl-[acyl-carrier protein] <=> trans-Tetradec-2-enoyl-[acp]. (3R)-3-Hydroxytetradecanoyl-[acyl-carrier protein] <=> trans-Tetradec-2-enoyl-[acp] + H2O (R04568, EC 4.2.1.59). Catalysed by 3-hydroxyacyl-[acyl-carrier-protein] dehydratase: SEB_01708.
(24) trans-Tetradec-2-enoyl-[acp] <=> Tetradecanoyl-[acp]. Tetradecanoyl-[acp] + NAD+ <=> trans-Tetradec-2-enoyl-[acp] + NADH + H+ (R04966, EC 1.3.1.9). Catalysed by enoyl-[acyl-carrier protein] reductase I: SEB_00691. Alternatively: Tetradecanoyl-[acp] + NADP+ <=> trans-Tetradec-2-enoyl-[acp] + NADPH + H+ (R04967, EC 1.3.1.10). Catalysed by enoyl-[acyl-carrier protein] reductase I: SEB_00691.
(25) Tetradecanoyl-[acp] + Malonyl-[acyl-carrier protein] => 3-Oxohexadecanoyl-[acp]. Tetradecanoyl-[acp] + Malonyl-[acyl-carrier protein] <=> 3-Oxohexadecanoyl-[acp] + CO2 + Acyl-carrier protein (R04968, EC 2.3.1.179). Catalysed by 3-oxoacyl-[acyl-carrier-protein] synthase II: SEB_00658.
(26) 3-Oxohexadecanoyl-[acp] <=> (3R)-3-Hydroxypalmitoyl-[acyl-carrier protein]. (3R)-3-Hydroxypalmitoyl-[acyl-carrier protein] + NADP+ <=> 3-Oxohexadecanoyl-[acp] + NADPH + H+ (R04543, EC 1.1.1.100). Catalysed by 3-oxoacyl-[acyl-carrier protein] reductase: SEB_00247, SEB_00886, SEB_00936.
(27) (3R)-3-Hydroxypalmitoyl-[acyl-carrier protein] <=> trans-Hexadec-2-enoyl-[acp]. (3R)-3-Hydroxypalmitoyl-[acyl-carrier protein] <=> trans-Hexadec-2-enoyl-[acp] + H2O (R04544, EC 4.2.1.59). Catalysed by 3-hydroxyacyl-[acyl-carrier-protein] dehydratase: SEB_01708.
(28) trans-Hexadec-2-enoyl-[acp] <=> Hexadecanoyl-[acp]. Hexadecanoyl-[acp] + NAD+ <=> trans-Hexadec-2-enoyl-[acp] + NADH + H+ (R04969, EC 1.3.1.9). Catalysed by enoyl-[acyl-carrier protein] reductase I: SEB_00691. Alternatively: Hexadecanoyl-[acp] + NADP+ <=> trans-Hexadec-2-enoyl-[acp] + NADPH + H+ (R04970, EC 1.3.1.10). Catalysed by enoyl-[acyl-carrier protein] reductase I: SEB_00691.

Fatty acid biosynthesis, initiation (module M00082, complete in this genome)
(1) Acetyl-CoA <=> Malonyl-CoA. ATP + Acetyl-CoA + HCO3- <=> ADP + Orthophosphate + Malonyl-CoA (R00742, EC 6.4.1.2). Catalysed by acetyl-CoA carboxylase, biotin carboxylase subunit: SEB_01227, SEB_01310; acetyl-CoA carboxylase carboxyl transferase subunit alpha: SEB_01399; acetyl-CoA carboxylase carboxyl transferase subunit beta: SEB_01400; acetyl-CoA carboxylase biotin carboxyl carrier protein: SEB_01228, SEB_01311.
(2) Malonyl-CoA => Malonyl-[acyl-carrier protein]. Malonyl-CoA + Acyl-carrier protein <=> CoA + Malonyl-[acyl-carrier protein] (R01626, EC 2.3.1.39). Catalysed by [acyl-carrier-protein] S-malonyltransferase: SEB_00885.
(3) From the substrate of step 1: Acetyl-CoA => Acetyl-[acyl-carrier protein]. Reaction R01624. No gene is listed for this step.
(4) Acetyl-[acyl-carrier protein] + Malonyl-[acyl-carrier protein] => Acetoacetyl-[acp]. Reaction R04355 (SEB_00658), as in step 1 of module M00083.
- Alternative to steps 3-4: Acetyl-CoA + Malonyl-[acyl-carrier protein] => Acetoacetyl-[acp]. Acetyl-CoA + Malonyl-[acyl-carrier protein] <=> Acetoacetyl-[acp] + CoA + CO2 (R10707, EC 2.3.1.180). Catalysed by 3-oxoacyl-[acyl-carrier-protein] synthase III: SEB_00657.

Further reactions
- Hexadecanoic acid => Palmitoyl-CoA. ATP + Hexadecanoic acid + CoA <=> AMP + Palmitoyl-CoA + Diphosphate (R01280, EC 6.2.1.3). Catalysed by long-chain-fatty-acid---CoA ligase: SEB_00265.
- Acyl-[acyl-carrier protein] + Malonyl-[acyl-carrier protein] => 3-Oxoacyl-[acyl-carrier protein]. Acyl-[acyl-carrier protein] + Malonyl-[acyl-carrier protein] <=> 3-Oxoacyl-[acyl-carrier protein] + CO2 + Acyl-carrier protein (R02768, EC 2.3.1.179). Catalysed by 3-oxoacyl-[acyl-carrier-protein] synthase II: SEB_00658.
- 3-Oxoacyl-[acyl-carrier protein] <=> (3R)-3-Hydroxyacyl-[acyl-carrier protein]. (3R)-3-Hydroxyacyl-[acyl-carrier protein] + NADP+ <=> 3-Oxoacyl-[acyl-carrier protein] + NADPH + H+ (R02767, EC 1.1.1.100). Catalysed by 3-oxoacyl-[acyl-carrier protein] reductase: SEB_00247, SEB_00886, SEB_00936.
- (3R)-3-Hydroxyacyl-[acyl-carrier protein] <=> trans-2,3-Dehydroacyl-[acyl-carrier protein]. (3R)-3-Hydroxyacyl-[acyl-carrier protein] <=> trans-2,3-Dehydroacyl-[acyl-carrier protein] + H2O (R10208, EC 4.2.1.59). Catalysed by 3-hydroxyacyl-[acyl-carrier-protein] dehydratase: SEB_01708.
- trans-2,3-Dehydroacyl-[acyl-carrier protein] <=> Acyl-[acyl-carrier protein]. Acyl-[acyl-carrier protein] + NAD+ <=> trans-2,3-Dehydroacyl-[acyl-carrier protein] + NADH + H+ (R01403, EC 1.3.1.9). Catalysed by enoyl-[acyl-carrier protein] reductase I: SEB_00691.
- trans-2,3-Dehydroacyl-[acyl-carrier protein] <=> Acyl-[acyl-carrier protein]. Acyl-[acyl-carrier protein] + NADP+ <=> trans-2,3-Dehydroacyl-[acyl-carrier protein] + NADPH + H+ (R01404, EC 1.3.1.10). Catalysed by enoyl-[acyl-carrier protein] reductase I: SEB_00691.
- Hexadecanoyl-[acp] + Malonyl-[acyl-carrier protein] => 3-Oxostearoyl-[acp]. Hexadecanoyl-[acp] + Malonyl-[acyl-carrier protein] <=> 3-Oxostearoyl-[acp] + Acyl-carrier protein + CO2 (R07762, EC 2.3.1.179). Catalysed by 3-oxoacyl-[acyl-carrier-protein] synthase II: SEB_00658.
- 3-Oxostearoyl-[acp] <=> (3R)-3-Hydroxyoctadecanoyl-[acyl-carrier protein]. 3-Oxostearoyl-[acp] + NADPH + H+ <=> (3R)-3-Hydroxyoctadecanoyl-[acyl-carrier protein] + NADP+ (R07763, EC 1.1.1.100). Catalysed by 3-oxoacyl-[acyl-carrier protein] reductase: SEB_00247, SEB_00886, SEB_00936.
- (3R)-3-Hydroxyoctadecanoyl-[acyl-carrier protein] <=> (2E)-Octadecenoyl-[acp]. (3R)-3-Hydroxyoctadecanoyl-[acyl-carrier protein] <=> (2E)-Octadecenoyl-[acp] + H2O (R07764, EC 2.3.1.-, 4.2.1.-). Catalysed by 3-hydroxyacyl-[acyl-carrier-protein] dehydratase: SEB_01708.
- (2E)-Octadecenoyl-[acp] <=> Octadecanoyl-[acyl-carrier protein]. (2E)-Octadecenoyl-[acp] + NADH + H+ <=> Octadecanoyl-[acyl-carrier protein] + NAD+ (R07765, EC 1.3.1.9). Catalysed by enoyl-[acyl-carrier protein] reductase I: SEB_00691.
- Long-chain fatty acid => Long-chain acyl-CoA. ATP + Long-chain fatty acid + CoA <=> AMP + Diphosphate + Long-chain acyl-CoA (R00390, EC 6.2.1.3). Catalysed by long-chain-fatty-acid---CoA ligase: SEB_00265.

Modules complete in this genome
- beta-Oxidation, acyl-CoA synthesis (M00086)
- Fatty acid biosynthesis, initiation (M00082)
- Fatty acid biosynthesis, elongation (M00083)
